Cardiolipin Biosynthesis CL(22:5(7Z,10Z,13Z,16Z,19Z)/18:4(6Z,9Z,12Z,15Z)/20:4(5Z,8Z,11Z,14Z)/20:2(11Z,14Z)) (SMP0709050)

Organism: Rattus norvegicus
Category: Metabolite Pathway / Metabolic

Description:
Cardiolipin (CL) is an important component of the inner mitochondrial membrane where it constitutes about 20% of the total lipid composition. It is essential for the optimal function of numerous enzymes that are involved in mitochondrial energy metabolism (Wikipedia). Cardiolipin biosynthesis occurs mainly in the mitochondria, but there also exists an alternative synthesis route for CDP-diacylglycerol that takes place in the endoplasmic reticulum. This second route may supplement this pathway. All membrane-localized enzymes are coloured dark green in the image. First, dihydroxyacetone phosphate (or glycerone phosphate) from glycolysis is used by the cytosolic enzyme glycerol-3-phosphate dehydrogenase [NAD(+)] to synthesize sn-glycerol 3-phosphate. Second, the mitochondrial outer membrane enzyme glycerol-3-phosphate acyltransferase esterifies an acyl-group to the sn-1 position of sn-glycerol 3-phosphate to form 1-acyl-sn-glycerol 3-phosphate (lysophosphatidic acid or LPA). Third, the enzyme 1-acyl-sn-glycerol-3-phosphate acyltransferase converts LPA into phosphatidic acid (PA or 1,2-diacyl-sn-glycerol 3-phosphate) by esterifying an acyl-group to the sn-2 position of the glycerol backbone. PA is then transferred to the inner mitochondrial membrane to continue cardiolipin synthesis. Fourth, magnesium-dependent phosphatidate cytidylyltransferase catalyzes the conversion of PA into CDP-diacylglycerol. Fifth, CDP-diacylglycerol--glycerol-3-phosphate 3-phosphatidyltransferase synthesizes phosphatidylglycerophosphate (PGP). Sixth, phosphatidylglycerophosphatase and protein-tyrosine phosphatase dephosphorylates PGP to form phosphatidylglycerol (PG). Last, cardiolipin synthase catalyzes the synthesis of cardiolipin by transferring a phosphatidyl group from a second CDP-diacylglycerol to PG. It requires a divalent metal cation cofactor.

References:
PMID 15057822, PMID 22673903, PMID 15489334, PMID 15632090